One subsystem of Stanieria-Cyanosphaera (paromita98/RECONSTRUCTION-OF-GENOME-SCALE-METABOLIC-MODEL), a genome-scale metabolic model of Stanieria cyanosphaera: 13 reactions.

1. Adenosine aminohydrolase, EC 3.5.4.4
   H2O + H+ + Adenosine → NH3 + Inosine  (cytosol)
   KEGG R01560; MetaNetX MNXR95432

2. inosine:phosphate alpha-D-ribosyltransferase, EC 2.4.2.1
   Phosphate + Inosine ⇌ Ribose 1-phosphate + HYXN  (cytosol)
   KEGG R01863; MetaNetX MNXR103347

3. Deoxyinosine:orthophosphate ribosyltransferase, EC 2.4.2.1
   Phosphate + Deoxyinosine ⇌ HYXN + deoxyribose-1-phosphate  (cytosol)
   KEGG R02748; MetaNetX MNXR103348

4. Deoxyguanosine:orthophosphate ribosyltransferase, EC 2.4.2.1
   Phosphate + Deoxyguanosine ⇌ Guanine + deoxyribose-1-phosphate  (cytosol)
   KEGG R01969; MetaNetX MNXR103346

5. guanosine:phosphate alpha-D-ribosyltransferase, EC 2.4.2.1
   Phosphate + Guanosine ⇌ Ribose 1-phosphate + Guanine  (cytosol)
   KEGG R02147; MetaNetX MNXR103345

6. Adenosine:phosphate alpha-D-ribosyltransferase, EC 2.4.2.1
   Phosphate + Adenosine ⇌ Adenine + Ribose 1-phosphate  (cytosol)
   KEGG R01561; MetaNetX MNXR103343

7. Deoxyadenosine:orthophosphate ribosyltransferase, EC 2.4.2.1
   Phosphate + Deoxyadenosine ⇌ Adenine + deoxyribose-1-phosphate  (cytosol)
   KEGG R02557; MetaNetX MNXR103344

8. deoxyuridine:orthophosphate 2-deoxy-D-ribosyltransferase, EC 2.4.2.1
   Phosphate + Deoxyuridine ⇌ Uracil + deoxyribose-1-phosphate  (cytosol)
   KEGG R02484; MetaNetX MNXR97818

9. purine-nucleoside:phosphate ribosyltransferase, EC 2.4.2.1
   Phosphate + Nebularine ⇌ Ribose 1-phosphate + Purine  (cytosol)
   KEGG R08368; MetaNetX MNXR103350

10. N-Ribosylnicotinamide:orthophosphate ribosyltransferase, EC 2.4.2.1
   Phosphate + N-Ribosylnicotinamide → H+ + Ribose 1-phosphate + Nicotinamide  (cytosol)
   KEGG R02294; MetaNetX MNXR103048

11. Nicotinate D-ribonucleoside:orthophosphate ribosyltransferase, EC 2.4.2.1
   Phosphate + Nicotinate D-ribonucleoside → H+ + Ribose 1-phosphate + Niacin  (cytosol)
   KEGG R02295; MetaNetX MNXR102011

12. Xanthosine:orthophosphate ribosyltransferase, EC 2.4.2.1
   Phosphate + Xanthosine → Ribose 1-phosphate + XAN  (cytosol)
   KEGG R02297; MetaNetX MNXR103349

13. Deoxyadenosine aminohydrolase, EC 3.5.4.4
   H2O + H+ + Deoxyadenosine → NH3 + Deoxyinosine  (cytosol)
   KEGG R02556; MetaNetX MNXR97076

Subsystem: adenine and adenosine salvage V